Cardiolipin Biosynthesis CL(18:1(9Z)/18:2(9Z,12Z)/20:5(5Z,8Z,11Z,14Z,17Z)/14:0) (SMP0653312)

Organism: Rattus norvegicus
Category: Metabolite Pathway / Metabolic
Propagated by homology from SMP0214900

Summary:
Cardiolipin (CL) is an important component of the inner mitochondrial membrane where it constitutes about 20% of the total lipid composition. It is essential for the optimal function of numerous enzymes that are involved in mitochondrial energy metabolism (Wikipedia). Cardiolipin biosynthesis occurs mainly in the mitochondria, but there also exists an alternative synthesis route for CDP-diacylglycerol that takes place in the endoplasmic reticulum. This second route may supplement this pathway. All membrane-localized enzymes are coloured dark green in the image. First, dihydroxyacetone phosphate (or glycerone phosphate) from glycolysis is used by the cytosolic enzyme glycerol-3-phosphate dehydrogenase [NAD(+)] to synthesize sn-glycerol 3-phosphate. Second, the mitochondrial outer membrane enzyme glycerol-3-phosphate acyltransferase esterifies an acyl-group to the sn-1 position of sn-glycerol 3-phosphate to form 1-acyl-sn-glycerol 3-phosphate (lysophosphatidic acid or LPA). Third, the enzyme 1-acyl-sn-glycerol-3-phosphate acyltransferase converts LPA into phosphatidic acid (PA or 1,2-diacyl-sn-glycerol 3-phosphate) by esterifying an acyl-group to the sn-2 position of the glycerol backbone. PA is then transferred to the inner mitochondrial membrane to continue cardiolipin synthesis. Fourth, magnesium-dependent phosphatidate cytidylyltransferase catalyzes the conversion of PA into CDP-diacylglycerol. Fifth, CDP-diacylglycerol--glycerol-3-phosphate 3-phosphatidyltransferase synthesizes phosphatidylglycerophosphate (PGP). Sixth, phosphatidylglycerophosphatase and protein-tyrosine phosphatase dephosphorylates PGP to form phosphatidylglycerol (PG). Last, cardiolipin synthase catalyzes the synthesis of cardiolipin by transferring a phosphatidyl group from a second CDP-diacylglycerol to PG. It requires a divalent metal cation cofactor.

References:
PMID 15057822, PMID 22673903, PMID 15489334, PMID 15632090